One subsystem of Lactobacillus reuteri strain M27U15 (Tjmoutinho/Lactobacillus), a genome-scale metabolic model of Limosilactobacillus reuteri: 3 reactions and 5 genes.
The model file names no subsystems; reactions are grouped by the subsystem or pathway that their identifiers have in BiGG, VMH, KEGG or MetaCyc, so a group may be only a fragment of its pathway.

1. (S)-3-Hydroxybutanoyl-CoA:NAD+ oxidoreductase, EC 1.1.1.211, 1.1.1.35
   NAD + (S)-3-Hydroxybutyryl-CoA <-> NADH + H+ + Acetoacetyl-CoA  (cytosol)
   Genes: 1598_._308_._peg_._372 or 1598_._308_._peg_._372

2. Acetyl-CoA:acetyl-CoA C-acetyltransferase, EC 2.3.1.9
   2 Acetyl-CoA <-> CoA + Acetoacetyl-CoA  (cytosol)
   Genes: 1598_._308_._peg_._202 or 1598_._308_._peg_._202

3. primary_alcohol:NAD+ oxidoreductase, EC 1.1.1.1, 1.1.1.71
   NAD + 1-Alcohol <-> NADH + H+ + RCHO  (cytosol)
   Genes: 1598_._308_._peg_._1370 or 1598_._308_._peg_._422 or 1598_._308_._peg_._921

Genes: 1598_._308_._peg_._372, 1598_._308_._peg_._202, 1598_._308_._peg_._1370, 1598_._308_._peg_._422, 1598_._308_._peg_._921

Subsystem: Fatty Acid Degradation